One subsystem of AGORA 1.03 Aeromonas veronii B565, a genome-scale metabolic model of Aeromonas veronii B565: 7 reactions and 10 genes.

reaction | equation | compartment | EC | gene rule | PMID
2-dehydro-3-deoxy-6-phosphogalactonate aldolase | 2-Dehydro-3-deoxy-D-galactonate 6-phosphate <-> Glyceraldehyde 3-phosphate + pyruvate | cytosol | 4.1.2.21, 4.1.2.55 | g.3886.peg.3441 | -
Tagatose-bisphosphate aldolase | D-Tagatose 1,6-biphosphate <-> Dihydroxyacetone phosphate + Glyceraldehyde 3-phosphate | cytosol | 4.1.2.40 | g.3886.peg.3053 | -
UTP-Glucose-1-Phosphate Uridylyltransferase | D-Glucose 1-phosphate + H+ + UTP <-> Diphosphate + UDPglucose | cytosol | - | g.3886.peg.773 or g.3886.peg.2249 | -
UDPglucose 4-Epimerase | UDPglucose <-> UDP-D-galactose(2-) | cytosol | 5.1.3.2 | g.3886.peg.3923 or g.3886.peg.2985 or g.3886.peg.184 | -
Galactose-1-Phosphate Uridylyltransferase | (2R,3R,4S,5R,6R)-3,4,5-trihydroxy-6-(hydroxymethyl)oxan-2-yl phosphate + H+ + UTP <-> Diphosphate + UDP-D-galactose(2-) | cytosol | 2.7.7.10, 2.7.7.64 | g.3886.peg.430 | -
b-galactosidase | H2O + Lactose -> D-Galactose + D-glucose | cytosol | 3.2.1.108, 3.2.1.23 | g.3886.peg.893 or g.3886.peg.893 | -
Galactokinase | ATP + D-Galactose -> ADP + (2R,3R,4S,5R,6R)-3,4,5-trihydroxy-6-(hydroxymethyl)oxan-2-yl phosphate + H+ | cytosol | - | g.3886.peg.324 | -

Subsystem: Galactose metabolism